A KEGG organism pathway
Organism: Polynucleobacter paludilacus (Prokaryotes > Bacteria > Betaproteobacteria > Polynucleobacter)
Genes are placed on KEGG's reference pathway by orthology. The organism may not use every step.

Reaction sequence 1:
Step 1: Acetyl-[acyl-carrier protein] + Malonyl-[acyl-carrier protein] => Acetoacetyl-[acp]. Acetyl-[acyl-carrier protein] + Malonyl-[acyl-carrier protein] <=> Acetoacetyl-[acp] + CO2 + Acyl-carrier protein (R04355, EC 2.3.1.179). Catalysed by 3-oxoacyl-[acyl-carrier-protein] synthase II: fabF (AOC06_06325).
Step 2: Acetoacetyl-[acp] => (3R)-3-Hydroxybutanoyl-[acyl-carrier protein]. (3R)-3-Hydroxybutanoyl-[acyl-carrier protein] + NADP+ <=> Acetoacetyl-[acp] + NADPH + H+ (R04533, EC 1.1.1.100). Catalysed by 3-oxoacyl-[acyl-carrier protein] reductase: fabG (AOC06_01120), fabG (AOC06_06335).
Step 3: (3R)-3-Hydroxybutanoyl-[acyl-carrier protein] => But-2-enoyl-[acyl-carrier protein]. (3R)-3-Hydroxybutanoyl-[acyl-carrier protein] <=> But-2-enoyl-[acyl-carrier protein] + H2O (R04428, EC 4.2.1.59). Catalysed by 3-hydroxyacyl-[acyl-carrier-protein] dehydratase: fabZ (AOC06_03040).
Step 4: But-2-enoyl-[acyl-carrier protein] => Butyryl-[acp]. Butyryl-[acp] + NAD+ <=> But-2-enoyl-[acyl-carrier protein] + NADH + H+ (R04429, EC 1.3.1.9). Catalysed by enoyl-[acyl-carrier protein] reductase I: fabI (AOC06_06075). Alternatively: Butyryl-[acp] + NADP+ <=> But-2-enoyl-[acyl-carrier protein] + NADPH + H+ (R04430, EC 1.3.1.10). Catalysed by enoyl-[acyl-carrier protein] reductase I: fabI.
Step 5: Butyryl-[acp] + Malonyl-[acyl-carrier protein] => 3-Oxohexanoyl-[acp]. Butyryl-[acp] + Malonyl-[acyl-carrier protein] <=> 3-Oxohexanoyl-[acp] + CO2 + Acyl-carrier protein (R04952, EC 2.3.1.179). Catalysed by 3-oxoacyl-[acyl-carrier-protein] synthase II: fabF.
Step 6: 3-Oxohexanoyl-[acp] => (3R)-3-Hydroxyhexanoyl-[acyl-carrier protein]. (3R)-3-Hydroxyhexanoyl-[acyl-carrier protein] + NADP+ <=> 3-Oxohexanoyl-[acp] + NADPH + H+ (R04953, EC 1.1.1.100). Catalysed by 3-oxoacyl-[acyl-carrier protein] reductase: fabG.
Step 7: (3R)-3-Hydroxyhexanoyl-[acyl-carrier protein] => trans-Hex-2-enoyl-[acp]. (3R)-3-Hydroxyhexanoyl-[acyl-carrier protein] <=> trans-Hex-2-enoyl-[acp] + H2O (R04954, EC 4.2.1.59). Catalysed by 3-hydroxyacyl-[acyl-carrier-protein] dehydratase: fabZ.
Step 8: trans-Hex-2-enoyl-[acp] => Hexanoyl-[acp]. Hexanoyl-[acp] + NAD+ <=> trans-Hex-2-enoyl-[acp] + NADH + H+ (R04955, EC 1.3.1.9). Catalysed by enoyl-[acyl-carrier protein] reductase I: fabI. Alternatively: Hexanoyl-[acp] + NADP+ <=> trans-Hex-2-enoyl-[acp] + NADPH + H+ (R04956, EC 1.3.1.10). Catalysed by enoyl-[acyl-carrier protein] reductase I: fabI.
Step 9: Hexanoyl-[acp] + Malonyl-[acyl-carrier protein] => 3-Oxooctanoyl-[acp]. Hexanoyl-[acp] + Malonyl-[acyl-carrier protein] <=> 3-Oxooctanoyl-[acp] + CO2 + Acyl-carrier protein (R04957, EC 2.3.1.179). Catalysed by 3-oxoacyl-[acyl-carrier-protein] synthase II: fabF.
Step 10: 3-Oxooctanoyl-[acp] => (3R)-3-Hydroxyoctanoyl-[acyl-carrier protein]. (3R)-3-Hydroxyoctanoyl-[acyl-carrier protein] + NADP+ <=> 3-Oxooctanoyl-[acp] + NADPH + H+ (R04536, EC 1.1.1.100). Catalysed by 3-oxoacyl-[acyl-carrier protein] reductase: fabG.
Step 11: (3R)-3-Hydroxyoctanoyl-[acyl-carrier protein] => trans-Oct-2-enoyl-[acp]. (3R)-3-Hydroxyoctanoyl-[acyl-carrier protein] <=> trans-Oct-2-enoyl-[acp] + H2O (R04537, EC 4.2.1.59). Catalysed by 3-hydroxyacyl-[acyl-carrier-protein] dehydratase: fabZ.
Step 12: trans-Oct-2-enoyl-[acp] => Octanoyl-[acp]. Octanoyl-[acp] + NAD+ <=> trans-Oct-2-enoyl-[acp] + NADH + H+ (R04958, EC 1.3.1.9). Catalysed by enoyl-[acyl-carrier protein] reductase I: fabI. Alternatively: Octanoyl-[acp] + NADP+ <=> trans-Oct-2-enoyl-[acp] + NADPH + H+ (R04959, EC 1.3.1.10). Catalysed by enoyl-[acyl-carrier protein] reductase I: fabI.
Step 13: Octanoyl-[acp] + Malonyl-[acyl-carrier protein] => 3-Oxodecanoyl-[acp]. Octanoyl-[acp] + Malonyl-[acyl-carrier protein] <=> 3-Oxodecanoyl-[acp] + CO2 + Acyl-carrier protein (R04960, EC 2.3.1.179). Catalysed by 3-oxoacyl-[acyl-carrier-protein] synthase II: fabF.
Step 14: 3-Oxodecanoyl-[acp] => (3R)-3-Hydroxydecanoyl-[acyl-carrier protein]. (3R)-3-Hydroxydecanoyl-[acyl-carrier protein] + NADP+ <=> 3-Oxodecanoyl-[acp] + NADPH (R04534, EC 1.1.1.100). Catalysed by 3-oxoacyl-[acyl-carrier protein] reductase: fabG.
Step 15: (3R)-3-Hydroxydecanoyl-[acyl-carrier protein] => trans-Dec-2-enoyl-[acp]. (3R)-3-Hydroxydecanoyl-[acyl-carrier protein] <=> trans-Dec-2-enoyl-[acp] + H2O (R04535, EC 4.2.1.59). Catalysed by 3-hydroxyacyl-[acyl-carrier-protein] dehydratase: fabZ.
Step 16: trans-Dec-2-enoyl-[acp] => Decanoyl-[acp]. Decanoyl-[acp] + NAD+ <=> trans-Dec-2-enoyl-[acp] + NADH + H+ (R04961, EC 1.3.1.9). Catalysed by enoyl-[acyl-carrier protein] reductase I: fabI. Alternatively: Decanoyl-[acp] + NADP+ <=> trans-Dec-2-enoyl-[acp] + NADPH + H+ (R04962, EC 1.3.1.10). Catalysed by enoyl-[acyl-carrier protein] reductase I: fabI.
Step 17: Decanoyl-[acp] + Malonyl-[acyl-carrier protein] => 3-Oxododecanoyl-[acp]. Decanoyl-[acp] + Malonyl-[acyl-carrier protein] <=> 3-Oxododecanoyl-[acp] + CO2 + Acyl-carrier protein (R04963, EC 2.3.1.179). Catalysed by 3-oxoacyl-[acyl-carrier-protein] synthase II: fabF.
Step 18: 3-Oxododecanoyl-[acp] => (3R)-3-Hydroxydodecanoyl-[acyl-carrier protein]. (3R)-3-Hydroxydodecanoyl-[acyl-carrier protein] + NADP+ <=> 3-Oxododecanoyl-[acp] + NADPH + H+ (R04964, EC 1.1.1.100). Catalysed by 3-oxoacyl-[acyl-carrier protein] reductase: fabG.
Step 19: (3R)-3-Hydroxydodecanoyl-[acyl-carrier protein] => trans-Dodec-2-enoyl-[acp]. (3R)-3-Hydroxydodecanoyl-[acyl-carrier protein] <=> trans-Dodec-2-enoyl-[acp] + H2O (R04965, EC 4.2.1.59). Catalysed by 3-hydroxyacyl-[acyl-carrier-protein] dehydratase: fabZ.
Step 20: trans-Dodec-2-enoyl-[acp] => Dodecanoyl-[acyl-carrier protein]. Dodecanoyl-[acyl-carrier protein] + NAD+ <=> trans-Dodec-2-enoyl-[acp] + NADH + H+ (R04724, EC 1.3.1.9). Catalysed by enoyl-[acyl-carrier protein] reductase I: fabI. Alternatively: Dodecanoyl-[acyl-carrier protein] + NADP+ <=> trans-Dodec-2-enoyl-[acp] + NADPH + H+ (R04725, EC 1.3.1.10). Catalysed by enoyl-[acyl-carrier protein] reductase I: fabI.
Step 21: Dodecanoyl-[acyl-carrier protein] + Malonyl-[acyl-carrier protein] => 3-Oxotetradecanoyl-[acp]. Dodecanoyl-[acyl-carrier protein] + Malonyl-[acyl-carrier protein] <=> 3-Oxotetradecanoyl-[acp] + CO2 + Acyl-carrier protein (R04726, EC 2.3.1.179). Catalysed by 3-oxoacyl-[acyl-carrier-protein] synthase II: fabF.
Step 22: 3-Oxotetradecanoyl-[acp] => (3R)-3-Hydroxytetradecanoyl-[acyl-carrier protein]. (3R)-3-Hydroxytetradecanoyl-[acyl-carrier protein] + NADP+ <=> 3-Oxotetradecanoyl-[acp] + NADPH + H+ (R04566, EC 1.1.1.100). Catalysed by 3-oxoacyl-[acyl-carrier protein] reductase: fabG.
Step 23: (3R)-3-Hydroxytetradecanoyl-[acyl-carrier protein] => trans-Tetradec-2-enoyl-[acp]. (3R)-3-Hydroxytetradecanoyl-[acyl-carrier protein] <=> trans-Tetradec-2-enoyl-[acp] + H2O (R04568, EC 4.2.1.59). Catalysed by 3-hydroxyacyl-[acyl-carrier-protein] dehydratase: fabZ.
Step 24: trans-Tetradec-2-enoyl-[acp] => Tetradecanoyl-[acp]. Tetradecanoyl-[acp] + NAD+ <=> trans-Tetradec-2-enoyl-[acp] + NADH + H+ (R04966, EC 1.3.1.9). Catalysed by enoyl-[acyl-carrier protein] reductase I: fabI. Alternatively: Tetradecanoyl-[acp] + NADP+ <=> trans-Tetradec-2-enoyl-[acp] + NADPH + H+ (R04967, EC 1.3.1.10). Catalysed by enoyl-[acyl-carrier protein] reductase I: fabI.
Step 25: Tetradecanoyl-[acp] + Malonyl-[acyl-carrier protein] => 3-Oxohexadecanoyl-[acp]. Tetradecanoyl-[acp] + Malonyl-[acyl-carrier protein] <=> 3-Oxohexadecanoyl-[acp] + CO2 + Acyl-carrier protein (R04968, EC 2.3.1.179). Catalysed by 3-oxoacyl-[acyl-carrier-protein] synthase II: fabF.
Step 26: 3-Oxohexadecanoyl-[acp] => (3R)-3-Hydroxypalmitoyl-[acyl-carrier protein]. (3R)-3-Hydroxypalmitoyl-[acyl-carrier protein] + NADP+ <=> 3-Oxohexadecanoyl-[acp] + NADPH + H+ (R04543, EC 1.1.1.100). Catalysed by 3-oxoacyl-[acyl-carrier protein] reductase: fabG.
Step 27: (3R)-3-Hydroxypalmitoyl-[acyl-carrier protein] => trans-Hexadec-2-enoyl-[acp]. (3R)-3-Hydroxypalmitoyl-[acyl-carrier protein] <=> trans-Hexadec-2-enoyl-[acp] + H2O (R04544, EC 4.2.1.59). Catalysed by 3-hydroxyacyl-[acyl-carrier-protein] dehydratase: fabZ.
Step 28: trans-Hexadec-2-enoyl-[acp] => Hexadecanoyl-[acp]. Hexadecanoyl-[acp] + NAD+ <=> trans-Hexadec-2-enoyl-[acp] + NADH + H+ (R04969, EC 1.3.1.9). Catalysed by enoyl-[acyl-carrier protein] reductase I: fabI. Alternatively: Hexadecanoyl-[acp] + NADP+ <=> trans-Hexadec-2-enoyl-[acp] + NADPH + H+ (R04970, EC 1.3.1.10). Catalysed by enoyl-[acyl-carrier protein] reductase I: fabI.

Reaction sequence 2 (genes listed for only part of it):
Step 1: Acetyl-CoA => Malonyl-CoA. ATP + Acetyl-CoA + HCO3- <=> ADP + Orthophosphate + Malonyl-CoA (R00742, EC 6.4.1.2). Catalysed by acetyl-CoA carboxylase, biotin carboxylase subunit: accC (AOC06_01095); acetyl-CoA carboxylase carboxyl transferase subunit alpha: AOC06_04880; acetyl-CoA carboxylase carboxyl transferase subunit beta: AOC06_04295; acetyl-CoA carboxylase biotin carboxyl carrier protein: AOC06_01100.
Step 2: Malonyl-CoA => Malonyl-[acyl-carrier protein]. Malonyl-CoA + Acyl-carrier protein <=> CoA + Malonyl-[acyl-carrier protein] (R01626, EC 2.3.1.39). Catalysed by [acyl-carrier-protein] S-malonyltransferase: fabD (AOC06_06340).
Step 3: From the substrate of step 1: Acetyl-CoA => Acetyl-[acyl-carrier protein]. Reaction R01624. No gene is listed for this step.
Step 4: Acetyl-[acyl-carrier protein] + Malonyl-[acyl-carrier protein] => Acetoacetyl-[acp]. Reaction R04355 (fabF), as in step 1 of reaction sequence 1.
  Alternative to steps 3-4: Acetyl-CoA + Malonyl-[acyl-carrier protein] => Acetoacetyl-[acp]. Acetyl-CoA + Malonyl-[acyl-carrier protein] <=> Acetoacetyl-[acp] + CoA + CO2 (R10707, EC 2.3.1.180). Catalysed by 3-oxoacyl-[acyl-carrier-protein] synthase III: AOC06_06345.

Further reactions:
  trans-Hexadec-2-enoyl-CoA <=> (S)-3-Hydroxyhexadecanoyl-CoA. (S)-3-Hydroxyhexadecanoyl-CoA <=> trans-Hexadec-2-enoyl-CoA + H2O (R04738, EC 4.2.1.17). Catalysed by enoyl-CoA hydratase: AOC06_00800.
  trans-Tetradec-2-enoyl-CoA <=> (S)-3-Hydroxytetradecanoyl-CoA. (S)-3-Hydroxytetradecanoyl-CoA <=> trans-Tetradec-2-enoyl-CoA + H2O (R04740, EC 4.2.1.17). Catalysed by enoyl-CoA hydratase: AOC06_00800.
  2-trans-Dodecenoyl-CoA <=> (S)-3-Hydroxydodecanoyl-CoA. (S)-3-Hydroxydodecanoyl-CoA <=> 2-trans-Dodecenoyl-CoA + H2O (R04170, EC 4.2.1.17). Catalysed by enoyl-CoA hydratase: AOC06_00800.
  trans-Dec-2-enoyl-CoA <=> (S)-Hydroxydecanoyl-CoA. (S)-Hydroxydecanoyl-CoA <=> trans-Dec-2-enoyl-CoA + H2O (R04744, EC 4.2.1.17). Catalysed by enoyl-CoA hydratase: AOC06_00800.
  trans-Oct-2-enoyl-CoA <=> (S)-3-Hydroxyoctanoyl-CoA. (S)-3-Hydroxyoctanoyl-CoA <=> trans-Oct-2-enoyl-CoA + H2O (R04746, EC 4.2.1.17). Catalysed by enoyl-CoA hydratase: AOC06_00800.
  trans-Hex-2-enoyl-CoA <=> (S)-Hydroxyhexanoyl-CoA. (S)-Hydroxyhexanoyl-CoA <=> trans-Hex-2-enoyl-CoA + H2O (R04749, EC 4.2.1.17). Catalysed by enoyl-CoA hydratase: AOC06_00800.
  3-Oxohexanoyl-CoA <=> Butanoyl-CoA + Acetyl-CoA. Acetyl-CoA + Butanoyl-CoA <=> CoA + 3-Oxohexanoyl-CoA (R01177, EC 2.3.1.9). Catalysed by acetyl-CoA C-acetyltransferase: AOC06_04640.
  Crotonoyl-CoA <=> (S)-3-Hydroxybutanoyl-CoA. (S)-3-Hydroxybutanoyl-CoA <=> Crotonoyl-CoA + H2O (R03026, EC 4.2.1.17). Catalysed by enoyl-CoA hydratase: AOC06_00800.
  Acetoacetyl-CoA <=> Acetyl-CoA. 2 Acetyl-CoA <=> CoA + Acetoacetyl-CoA (R00238, EC 2.3.1.9). Catalysed by acetyl-CoA C-acetyltransferase: AOC06_04640.
  Hexadecanoic acid => Palmitoyl-CoA. ATP + Hexadecanoic acid + CoA <=> AMP + Palmitoyl-CoA + Diphosphate (R01280, EC 6.2.1.3). Catalysed by long-chain-fatty-acid---CoA ligase: AOC06_04825.
  Hexadecanoyl-[acp] => 3-Oxostearoyl-[acp]. Hexadecanoyl-[acp] + Malonyl-[acyl-carrier protein] <=> 3-Oxostearoyl-[acp] + Acyl-carrier protein + CO2 (R07762, EC 2.3.1.179). Catalysed by 3-oxoacyl-[acyl-carrier-protein] synthase II: fabF.
  3-Oxostearoyl-[acp] => (3R)-3-Hydroxyoctadecanoyl-[acyl-carrier protein]. 3-Oxostearoyl-[acp] + NADPH + H+ <=> (3R)-3-Hydroxyoctadecanoyl-[acyl-carrier protein] + NADP+ (R07763, EC 1.1.1.100). Catalysed by 3-oxoacyl-[acyl-carrier protein] reductase: fabG.
  (3R)-3-Hydroxyoctadecanoyl-[acyl-carrier protein] => (2E)-Octadecenoyl-[acp]. (3R)-3-Hydroxyoctadecanoyl-[acyl-carrier protein] <=> (2E)-Octadecenoyl-[acp] + H2O (R07764, EC 2.3.1.-, 4.2.1.-). Catalysed by 3-hydroxyacyl-[acyl-carrier-protein] dehydratase: fabZ.
  (2E)-Octadecenoyl-[acp] => Octadecanoyl-[acyl-carrier protein]. (2E)-Octadecenoyl-[acp] + NADH + H+ <=> Octadecanoyl-[acyl-carrier protein] + NAD+ (R07765, EC 1.3.1.9). Catalysed by enoyl-[acyl-carrier protein] reductase I: fabI.
  Links Stearoyl-CoA and Oleoyl-CoA. Stearoyl-CoA + 2 Ferrocytochrome b5 + Oxygen + 2 H+ <=> Oleoyl-CoA + 2 Ferricytochrome b5 + 2 H2O (R02222, EC 1.14.19.1). Catalysed by stearoyl-CoA desaturase (Delta-9 desaturase): AOC06_07155.

The pathway described above: Fatty acid metabolism - Polynucleobacter paludilacus
KEGG pathway ppal01212
Class: Pathway map

Modules complete in this genome:
  beta-Oxidation, acyl-CoA synthesis (M00086)
  Fatty acid biosynthesis, initiation (M00082)
  Fatty acid biosynthesis, elongation (M00083)
